universe_bacteria (cdanielmachado/carveme): Transport (part 1 of 2)
Organism: an organism or community that the file does not name
375 reactions.
The model file names no subsystems; reactions are grouped by the subsystem or pathway that their identifiers have in BiGG, VMH, KEGG or MetaCyc, so a group may be only a fragment of its pathway.

reaction | equation | compartment | EC | gene rule | PMID
2 hydroxy 3 methylbutanoate transport | 2 hydroxy 3 methyl butanoate [cytosol] + H+ [cytosol] -> 2 hydroxy 3 methyl butanoate [extracellular space] + H+ [extracellular space] | several | - | - | -
2 hydroxy 3 methylpentanoate transport | 2 hydroxy 3 methyl pentanoate [cytosol] + H+ [cytosol] -> 2 hydroxy 3 methyl pentanoate [extracellular space] + H+ [extracellular space] | several | - | - | -
2  hydroxymethyl phenol transport inout via proton symport | 2 Hydroxymethyl phenol [extracellular space] + H+ [extracellular space] <-> 2 Hydroxymethyl phenol [cytosol] + H+ [cytosol] | several | - | - | -
2-Oxobutanoate transport (transport mechanism unknown - evidence from biolog data) | 2-Oxobutanoate [extracellular space] <-> 2-Oxobutanoate [cytosol] | several | - | - | -
2 Phosphoglycolate transport inout via proton symport | 2-Phosphoglycolate [extracellular space] + H+ [extracellular space] <-> 2-Phosphoglycolate [cytosol] + H+ [cytosol] | several | - | - | -
3  AMP transport inout via proton symport | 3 AMP [extracellular space] + H+ [extracellular space] -> 3 AMP [cytosol] + H+ [cytosol] | several | - | - | -
3  CMP transport in via proton symport | 3 CMP [extracellular space] + H+ [extracellular space] -> 3 CMP [cytosol] + H+ [cytosol] | several | - | - | -
Guanosine 3  phsophate transport inout via proton symport | Guanosine 3 phosphate [extracellular space] + H+ [extracellular space] -> Guanosine 3 phosphate [cytosol] + H+ [cytosol] | several | - | - | -
3GMP transport via diffusion (extracellular to cytoplasm) | Guanosine 3 phosphate [extracellular space] <-> Guanosine 3 phosphate [cytosol] | several | - | - | -
3 methylbutanoic acid transport H symport | 3 methylbutanoic acid [cytosol] + H+ [cytosol] <-> 3 methylbutanoic acid [extracellular space] + H+ [extracellular space] | several | - | - | -
3  UMP transport in via proton symport | 3 UMP [extracellular space] + H+ [extracellular space] -> 3 UMP [cytosol] + H+ [cytosol] | several | - | - | -
MNXR68734 | 4-Hydroxy-benzyl alcohol [extracellular space] <-> 4-Hydroxy-benzyl alcohol [cytosol] | several | - | - | -
Trans-4-Hydroxy-L-proline transport (transport mechanism unknown - evidence from biolog data) | Trans 4 Hydroxy L proline [extracellular space] <-> Trans 4 Hydroxy L proline [cytosol] | several | - | - | -
4-hydroxy-L-threonine transport | 4-Hydroxy-L-threonine [extracellular space] <-> 4-Hydroxy-L-threonine [periplasm] | several | - | - | -
5-Dehydro-D-gluconate transport (transport mechanism unknown - evidence from biolog data) | 5-Dehydro-D-gluconate [extracellular space] <-> 5-Dehydro-D-gluconate [cytosol] | several | - | - | -
5 Methylthio D ribose transport inout via proton symport | 5-Methylthio-D-ribose [extracellular space] + H+ [extracellular space] -> 5-Methylthio-D-ribose [cytosol] + H+ [cytosol] | several | - | - | -
6 Phospho D gluconate transport inout via proton symport | 6-Phospho-D-gluconate [extracellular space] + H+ [extracellular space] <-> 6-Phospho-D-gluconate [cytosol] + H+ [cytosol] | several | - | - | -
L arabinitol transport via passive diffusion | L Arabinitol [extracellular space] <-> L Arabinitol [cytosol] | several | - | - | -
Acetoacetate transport (transport mechanism unknown - evidence from biolog data) | Acetoacetate [extracellular space] <-> Acetoacetate [cytosol] | several | - | - | -
N-Acetyl-D-glucosamine 1-phosphate transport (transport mechanism unknown - evidence from biolog data) | N-Acetyl-D-glucosamine 1-phosphate [extracellular space] <-> N-Acetyl-D-glucosamine 1-phosphate [cytosol] | several | - | - | -
N acetyl D mannosamine proton symport | N-Acetyl-D-mannosamine [extracellular space] + H+ [extracellular space] -> N-Acetyl-D-mannosamine [cytosol] + H+ [cytosol] | several | - | - | -
ACYSBMNt | Acetyl-cystine-bimane [cytosol] <-> Acetyl-cystine-bimane [extracellular space] | several | - | - | -
Adenosine transport in via proton symport | Adenosine [extracellular space] + H+ [extracellular space] -> Adenosine [cytosol] + H+ [cytosol] | several | - | - | -
2-oxoglutarate reversible transport via symport | 2-Oxoglutarate [cytosol] + H+ [extracellular space] -> 2-Oxoglutarate [extracellular space] + H+ [cytosol] | several | - | - | -
Dipeptide transport via ABC system ala-gln | Ala-Gln [extracellular space] + ATP [cytosol] + H2O [cytosol] -> ADP [cytosol] + Ala-Gln [cytosol] + H+ [cytosol] + Phosphate [cytosol] | several | - | - | -
Dipeptide transport via ABC system ala-gly | L-alanylglycine [extracellular space] + ATP [cytosol] + H2O [cytosol] -> ADP [cytosol] + L-alanylglycine [cytosol] + H+ [cytosol] + Phosphate [cytosol] | several | - | - | -
Dipeptide transport via ABC system ala-his | Ala-His [extracellular space] + ATP [cytosol] + H2O [cytosol] -> ADP [cytosol] + Ala-His [cytosol] + H+ [cytosol] + Phosphate [cytosol] | several | - | - | -
Dipeptide transport via ABC system ala-leu | Ala-Leu [extracellular space] + ATP [cytosol] + H2O [cytosol] -> ADP [cytosol] + Ala-Leu [cytosol] + H+ [cytosol] + Phosphate [cytosol] | several | - | - | -
Dipeptide transport via ABC system ala-thr | Ala-L-Thr-L [extracellular space] + ATP [cytosol] + H2O [cytosol] -> ADP [cytosol] + Ala-L-Thr-L [cytosol] + H+ [cytosol] + Phosphate [cytosol] | several | - | - | -
L-alanine transport via ABC system | L-Alanine [extracellular space] + ATP [cytosol] + H2O [cytosol] -> ADP [cytosol] + L-Alanine [cytosol] + H+ [cytosol] + Phosphate [cytosol] | several | - | - | -
D-Allose transport (transport mechanism unknown - evidence from biolog data) | D-Allose [extracellular space] <-> D-Allose [cytosol] | several | - | - | -
AMP transport inout via proton symport | AMP [extracellular space] + H+ [extracellular space] -> AMP [cytosol] + H+ [cytosol] | several | - | - | -
ARBT6Pt | Arbutin 6-phosphate [extracellular space] <-> Arbutin 6-phosphate [cytosol] | several | - | - | -
ARB Dabc | D Arabinose [extracellular space] + ATP [cytosol] + H2O [cytosol] -> ADP [cytosol] + D Arabinose [cytosol] + H+ [cytosol] + Phosphate [cytosol] | several | - | - | -
L-arabinose transport via ABC system | L-Arabinose [extracellular space] + ATP [cytosol] + H2O [cytosol] -> ADP [cytosol] + L-Arabinose [cytosol] + H+ [cytosol] + Phosphate [cytosol] | several | 3.6.3.17 | - | -
L-arabinose transport via proton symport | L-Arabinose [extracellular space] + H+ [extracellular space] -> L-Arabinose [cytosol] + H+ [cytosol] | several | - | - | -
L arginine phosphate transport inout via proton symport | L Arginine phosphate [extracellular space] + H+ [extracellular space] <-> L Arginine phosphate [cytosol] + H+ [cytosol] | several | - | - | -
L asparagine reversible transport via proton symport | L-Asparagine [extracellular space] + H+ [extracellular space] -> L-Asparagine [cytosol] + H+ [cytosol] | several | - | - | -
Arsenite transport via diffusion (extracellular to cytoplasm) | Arsenite [cytosol] <-> Arsenite [extracellular space] | several | - | - | -
Arsenate transporter | Arsenate [cytosol] -> Arsenate [extracellular space] | several | - | - | -
L-aspartate transport via ABC system | L-Aspartate [extracellular space] + ATP [cytosol] + H2O [cytosol] -> ADP [cytosol] + L-Aspartate [cytosol] + H+ [cytosol] + Phosphate [cytosol] | several | 3.6.3.21 | - | -
L aspartate reversible transport via proton symport | L-Aspartate [extracellular space] + H+ [extracellular space] -> L-Aspartate [cytosol] + H+ [cytosol] | several | - | - | -
Beta Alanine transport in via proton symport | Beta-Alanine [extracellular space] + H+ [extracellular space] -> Beta-Alanine [cytosol] + H+ [cytosol] | several | - | - | -
BMNt | Bimane [cytosol] <-> Bimane [extracellular space] | several | - | - | -
Biotin ABC transporter | ATP [cytosol] + Biotin [extracellular space] + H2O [cytosol] -> ADP [cytosol] + Biotin [cytosol] + H+ [cytosol] + Phosphate [cytosol] | several | - | - | -
Butanesulfonate transport via ABC system | ATP [cytosol] + Butanesulfonate [extracellular space] + H2O [cytosol] -> ADP [cytosol] + Butanesulfonate [cytosol] + H+ [cytosol] + Phosphate [cytosol] | several | - | - | -
Benzaldehyde transport | Benzaldehyde [cytosol] <-> Benzaldehyde [extracellular space] | several | - | - | -
Cytochrome c peroxidase | 2 Ferrocytochrome c C42H53FeN8O6S2 [cytosol] + Hydrogen peroxide [periplasm] -> 2 Ferricytochrome c C42H52FeN8O6S2 [cytosol] + 2 H2O [periplasm] | several | - | - | -
Cadmium transport out via ABC system | ATP [cytosol] + Cadmium [cytosol] + H2O [cytosol] -> ADP [cytosol] + Cadmium [extracellular space] + H+ [cytosol] + Phosphate [cytosol] | several | 3.6.3.3, 3.6.3.46 | - | -
Oligo-cellulose (6) transport via ABC system | ATP [cytosol] + Cellulose (n=6 repeating units) [extracellular space] + H2O [cytosol] -> ADP [cytosol] + Cellulose (n=6 repeating units) [cytosol] + H+ [cytosol] + Phosphate [cytosol] | several | - | - | -
Cellobiose transport (transport mechanism unknown - evidence from biolog data) | Cellobiose [extracellular space] <-> Cellobiose [cytosol] | several | - | - | -
Cellobiose transport via ATP transporter | ATP [cytosol] + Cellobiose [extracellular space] + H2O [cytosol] -> ADP [cytosol] + Cellobiose [cytosol] + H+ [cytosol] + Phosphate [cytosol] | several | - | - | -
Oligo-cellulose transport via ABC system | ATP [cytosol] + Cellulose (n=4 repeating units) [extracellular space] + H2O [cytosol] -> ADP [cytosol] + Cellulose (n=4 repeating units) [cytosol] + H+ [cytosol] + Phosphate [cytosol] | several | - | - | -
Methanethiol diffusion | Methanethiol [extracellular space] <-> Methanethiol [cytosol] | several | - | - | -
Choline sulfate transport in via ABC system | ATP [cytosol] + Choline sulfate [extracellular space] + H2O [cytosol] -> ADP [cytosol] + Choline sulfate [cytosol] + H+ [cytosol] + Phosphate [cytosol] | several | - | - | -
MNXR1163 | ATP [cytosol] + Chsterol c [extracellular space] + H2O [cytosol] -> ADP [cytosol] + Chsterol c [cytosol] + H+ [cytosol] + Phosphate [cytosol] | several | - | - | -
Citrulline reversible transport via proton symport | L-Citrulline [extracellular space] + H+ [extracellular space] -> L-Citrulline [cytosol] + H+ [cytosol] | several | - | - | -
CMP transport inout via proton symport | CMP [extracellular space] + H+ [extracellular space] -> CMP [cytosol] + H+ [cytosol] | several | - | - | -
COAt | CoA [extracellular space] <-> CoA [cytosol] | several | - | - | -
Cresol transport via diffusion | 4-Cresol [cytosol] -> 4-Cresol [extracellular space] | several | - | - | -
L-carnitine transport via ABC system | ATP [cytosol] + L-Carnitine [extracellular space] + H2O [cytosol] -> ADP [cytosol] + L-Carnitine [cytosol] + H+ [cytosol] + Phosphate [cytosol] | several | - | - | -
Chromate transport out via proton antiport | Chromate [cytosol] + H+ [extracellular space] -> Chromate [extracellular space] + H+ [cytosol] | several | - | - | -
Cytosine transport in via proton symport | Cytosine [extracellular space] + H+ [extracellular space] -> Cytosine [cytosol] + H+ [cytosol] | several | - | - | -
Crotonobetaine transport in via ABC system | ATP [cytosol] + Crotonobetaine [extracellular space] + H2O [cytosol] -> ADP [cytosol] + Crotonobetaine [cytosol] + H+ [cytosol] + Phosphate [cytosol] | several | - | - | -
Cys Gly transport in via symport | Cys Gly [extracellular space] + H+ [extracellular space] -> Cys Gly [cytosol] + H+ [cytosol] | several | - | - | -
L cystine transport via ABC system | ATP [cytosol] + L-Cystathionine [extracellular space] + H2O [cytosol] -> ADP [cytosol] + L-Cystathionine [cytosol] + H+ [cytosol] + Phosphate [cytosol] | several | - | - | -
L-cysteine transport via ABC system | ATP [cytosol] + L-Cysteine [extracellular space] + H2O [cytosol] -> ADP [cytosol] + L-Cysteine [cytosol] + H+ [cytosol] + Phosphate [cytosol] | several | 3.6.3.21 | - | -
Cytidine transport in via proton symport | Cytidine [extracellular space] + H+ [extracellular space] -> Cytidine [cytosol] + H+ [cytosol] | several | - | - | -
Diacetyl transport out via proton antiport | Diacetyl [cytosol] + H+ [extracellular space] -> Diacetyl [extracellular space] + H+ [cytosol] | several | - | - | -
Diacetyl diffusion | Diacetyl [cytosol] <-> Diacetyl [extracellular space] | several | - | - | -
D-alanine transport via proton symport | D-Alanine [extracellular space] + H+ [extracellular space] -> D-Alanine [cytosol] + H+ [cytosol] | several | - | - | -
Dodecanoate transport via proton symport | Dodecanoate (n-C12:0) [periplasm] + H+ [periplasm] -> Dodecanoate (n-C12:0) [cytosol] + H+ [cytosol] | several | - | - | -
Dextrin transport in via proton symport | Dextrin [extracellular space] + H+ [extracellular space] -> Dextrin [cytosol] + H+ [cytosol] | several | - | - | -
Dihydroxyacetone transport via facilitated diffusion | Dihydroxyacetone [extracellular space] <-> Dihydroxyacetone [cytosol] | several | - | - | -
Dipeptide transport via ABC system  ala asp | Ala L asp L [extracellular space] + ATP [cytosol] + H2O [cytosol] -> ADP [cytosol] + Ala L asp L [cytosol] + H+ [cytosol] + Phosphate [cytosol] | several | - | - | -
Dipeptide transport via ABC system  gly glu | ATP [cytosol] + Gly glu L [extracellular space] + H2O [cytosol] -> ADP [cytosol] + Gly glu L [cytosol] + H+ [cytosol] + Phosphate [cytosol] | several | - | - | -
Dipeptide transport via ABC system  met ala | ATP [cytosol] + H2O [cytosol] + Met L ala L C8H16N2O3S [extracellular space] -> ADP [cytosol] + H+ [cytosol] + Met L ala L C8H16N2O3S [cytosol] + Phosphate [cytosol] | several | - | - | -
Dipeptide transport via ABC system  gly asp | ATP [cytosol] + Gly asp L [extracellular space] + H2O [cytosol] -> ADP [cytosol] + Gly asp L [cytosol] + H+ [cytosol] + Phosphate [cytosol] | several | - | - | -
Dipeptide transport via ABC system  gly pro L | ATP [cytosol] + Gly pro L C7H12N2O3 [extracellular space] + H2O [cytosol] -> ADP [cytosol] + Gly pro L C7H12N2O3 [cytosol] + H+ [cytosol] + Phosphate [cytosol] | several | - | - | -
Dipeptide transport via ABC system  cgly | ATP [cytosol] + Cys Gly [extracellular space] + H2O [cytosol] -> ADP [cytosol] + Cys Gly [cytosol] + H+ [cytosol] + Phosphate [cytosol] | several | - | - | -
Dipeptide transport via ABC system  ala glu | Ala L glu L [extracellular space] + ATP [cytosol] + H2O [cytosol] -> ADP [cytosol] + Ala L glu L [cytosol] + H+ [cytosol] + Phosphate [cytosol] | several | - | - | -
Dipeptide transport via ABC system  gly asn | ATP [cytosol] + Gly asn L [extracellular space] + H2O [cytosol] -> ADP [cytosol] + Gly asn L [cytosol] + H+ [cytosol] + Phosphate [cytosol] | several | - | - | -
Deoxyribose transport in via proton symporter | Deoxyribose [extracellular space] + H+ [extracellular space] -> Deoxyribose [cytosol] + H+ [cytosol] | several | - | - | -
5-Deoxy-D-ribose transport by diffusion | 5'-deoxyribose [cytosol] -> 5'-deoxyribose [extracellular space] | several | - | - | -
S-methyl-5-thio-D-ribose 1-phosphate transport via diffusion | 5-Methylthio-5-deoxy-D-ribulose 1-phosphate [cytosol] -> 5-Methylthio-5-deoxy-D-ribulose 1-phosphate [extracellular space] | several | - | - | -
D-serine transport via proton symport | H+ [extracellular space] + D-Serine [extracellular space] -> H+ [cytosol] + D-Serine [cytosol] | several | - | - | -
DTMP transport inout via proton symport | DTMP [extracellular space] + H+ [extracellular space] -> DTMP [cytosol] + H+ [cytosol] | several | - | - | -
1-deoxy-d-xyluose transport | 1-deoxy-D-xylulose [extracellular space] <-> 1-deoxy-D-xylulose [periplasm] | several | - | - | -
Ethanolamine transport inout via proton symport | Ethanolamine [extracellular space] + H+ [extracellular space] -> Ethanolamine [cytosol] + H+ [cytosol] | several | - | - | -
Ethanesulfonate transport via ABC system | ATP [cytosol] + Ethanesulfonate [extracellular space] + H2O [cytosol] -> ADP [cytosol] + Ethanesulfonate [cytosol] + H+ [cytosol] + Phosphate [cytosol] | several | - | - | -
Ethanol transport out via proton antiport | Ethanol [cytosol] + H+ [extracellular space] -> Ethanol [extracellular space] + H+ [cytosol] | several | - | - | -
Fructose 6 phosphate transport via phosphate antiport | D-Fructose 6-phosphate [extracellular space] + 2 Phosphate [cytosol] -> D-Fructose 6-phosphate [cytosol] + 2 Phosphate [extracellular space] | several | - | - | -
Fructose 6-phosphate transport via diffusion (extracellular to cytoplasm) | D-Fructose 6-phosphate [extracellular space] <-> D-Fructose 6-phosphate [cytosol] | several | - | - | -
Iron (II) transport via ABC system | ATP [cytosol] + Fe2+ [extracellular space] + H2O [cytosol] -> ADP [cytosol] + Fe2+ [cytosol] + H+ [cytosol] + Phosphate [cytosol] | several | - | - | -
Iron transport from ferric-dicitrate via ABC system | ATP [cytosol] + Fe(III)dicitrate [extracellular space] + H2O [cytosol] -> ADP [cytosol] + 2 Citrate [cytosol] + Iron (Fe3+) [cytosol] + H+ [cytosol] + Phosphate [cytosol] | several | - | - | -
Citrate transport via acetate antiport | Acetate [extracellular space] + Citrate [cytosol] -> Acetate [cytosol] + Citrate [extracellular space] | several | - | - | -
Acetate reversible transport via proton symport | Acetate [cytosol] + H+ [extracellular space] -> Acetate [extracellular space] + H+ [cytosol] | several | - | - | -
Citrate transport via ABC system | ATP [cytosol] + Citrate [extracellular space] + H2O [cytosol] -> ADP [cytosol] + Citrate [cytosol] + H+ [cytosol] + Phosphate [cytosol] | several | - | - | -
Citrate transport out via proton antiport | Citrate [cytosol] + H+ [extracellular space] -> Citrate [extracellular space] + H+ [cytosol] | several | - | - | -
Citrate transport in via Mg complex | Citrate [extracellular space] + H+ [extracellular space] + Magnesium [extracellular space] -> Citrate [cytosol] + H+ [cytosol] + Magnesium [cytosol] | several | - | - | -
Magnesium transport in/out via permease (no H+) | Magnesium [cytosol] <-> Magnesium [extracellular space] | several | - | - | -
Isocitrate transport in via Mg complex | H+ [extracellular space] + Isocitrate [extracellular space] + Magnesium [extracellular space] -> H+ [cytosol] + Isocitrate [cytosol] + Magnesium [cytosol] | several | - | - | -
Magnesium transport via ABC system | ATP [cytosol] + H2O [cytosol] + Magnesium [extracellular space] -> ADP [cytosol] + H+ [cytosol] + Magnesium [cytosol] + Phosphate [cytosol] | several | 3.6.3.2 | - | -
Citrate transport in via Mn complex | Citrate [extracellular space] + H+ [extracellular space] + Manganese [extracellular space] -> Citrate [cytosol] + H+ [cytosol] + Manganese [cytosol] | several | - | - | -
T0034b | ATP [cytosol] + H2O [cytosol] + Manganese [cytosol] -> ADP [cytosol] + H+ [cytosol] + Manganese [extracellular space] + Phosphate [cytosol] | several | 3.6.3.35 | - | -
Manganese transport via ABC system | ATP [cytosol] + H2O [cytosol] + Manganese [extracellular space] -> ADP [cytosol] + H+ [cytosol] + Manganese [cytosol] + Phosphate [cytosol] | several | 3.6.3.35 | - | -
Mn2t | 2 H+ [extracellular space] + Manganese [cytosol] -> 2 H+ [cytosol] + Manganese [extracellular space] | several | - | - | -
Manganese transport in via proton symport | H+ [extracellular space] + Manganese [extracellular space] -> H+ [cytosol] + Manganese [cytosol] | several | - | - | -
Citrate transport in via Ni complex | Citrate [extracellular space] + H+ [extracellular space] + Nickel [extracellular space] -> Citrate [cytosol] + H+ [cytosol] + Nickel [cytosol] | several | - | - | -
Nickel transport in/out via permease(noH+) | Nickel [cytosol] <-> Nickel [extracellular space] | several | - | - | -
Nickel transport via ABC system | ATP [cytosol] + H2O [cytosol] + Nickel [extracellular space] -> ADP [cytosol] + H+ [cytosol] + Nickel [cytosol] + Phosphate [cytosol] | several | 3.6.3.24 | - | -
Citrate transport in via Co complex | Citrate [extracellular space] + Co2+ [extracellular space] + H+ [extracellular space] -> Citrate [cytosol] + Co2+ [cytosol] + H+ [cytosol] | several | - | - | -
Cobalt (Co+2) transport via diffusion (extracellular to cytoplasm) | Co2+ [cytosol] <-> Co2+ [extracellular space] | several | - | - | -
Cobalt transport via ABC system | ATP [cytosol] + Co2+ [extracellular space] + H2O [cytosol] -> ADP [cytosol] + Co2+ [cytosol] + H+ [cytosol] + Phosphate [cytosol] | several | - | - | -
Citrate transport in via Ca complex | Calcium [extracellular space] + Citrate [extracellular space] + H+ [extracellular space] -> Calcium [cytosol] + Citrate [cytosol] + H+ [cytosol] | several | - | - | -
Calcium efflux  via ABC system | ATP [cytosol] + Calcium [cytosol] + H2O [cytosol] -> ADP [cytosol] + Calcium [extracellular space] + H+ [cytosol] + Phosphate [cytosol] | several | 3.6.3.8 | - | -
Calcium transport inout via proton antiporter | Calcium [cytosol] + H+ [extracellular space] -> Calcium [extracellular space] + H+ [cytosol] | several | - | - | -
Citrate transport in via Zn complex | Citrate [extracellular space] + H+ [extracellular space] + Zinc [extracellular space] -> Citrate [cytosol] + H+ [cytosol] + Zinc [cytosol] | several | - | - | -
Zinc transport out via antiport | H+ [extracellular space] + Potassium [extracellular space] + Zinc [cytosol] -> H+ [cytosol] + Potassium [cytosol] + Zinc [extracellular space] | several | - | - | -
Potassium transport via uniport (facilitated diffusion) | Potassium [extracellular space] <-> Potassium [cytosol] | several | - | - | -
NAKtr | Potassium [cytosol] + Sodium [extracellular space] -> Potassium [extracellular space] + Sodium [cytosol] | several | - | - | -
Cadminum transport out via antiport | Cadmium [cytosol] + H+ [extracellular space] + Potassium [extracellular space] -> Cadmium [extracellular space] + H+ [cytosol] + Potassium [cytosol] | several | - | - | -
Ammonium transport out via K+ antiport | Potassium [cytosol] + Ammonium [extracellular space] -> Potassium [extracellular space] + Ammonium [cytosol] | several | - | - | -
Potassium ABC transporter | ATP [cytosol] + H2O [cytosol] + Potassium [extracellular space] -> ADP [cytosol] + H+ [cytosol] + Potassium [cytosol] + Phosphate [cytosol] | several | 3.6.3.10, 3.6.3.12 | - | -
Zinc transport via ABC system | ATP [cytosol] + H2O [cytosol] + Zinc [extracellular space] -> ADP [cytosol] + H+ [cytosol] + Phosphate [cytosol] + Zinc [cytosol] | several | 3.6.3.5 | - | -
Iron  III  dicitrate transport via ABC system | ATP [cytosol] + 2 Citrate [extracellular space] + Iron (Fe3+) [extracellular space] + H2O [cytosol] -> ADP [cytosol] + 2 Citrate [cytosol] + Iron (Fe3+) [cytosol] + H+ [cytosol] + Phosphate [cytosol] | several | - | - | -
Ferric iron uptake, plasma membrane | Iron (Fe3+) [extracellular space] <-> Iron (Fe3+) [cytosol] | several | - | - | -
Iron (III) transport via ABC system | ATP [cytosol] + Iron (Fe3+) [extracellular space] + H2O [cytosol] -> ADP [cytosol] + Iron (Fe3+) [cytosol] + H+ [cytosol] + Phosphate [cytosol] | several | 3.6.3.30 | - | -
Folate transport via proton simport | Folate [extracellular space] + H+ [extracellular space] -> Folate [cytosol] + H+ [cytosol] | several | - | - | -
Formate transport in via proton symport | Formate [extracellular space] + H+ [extracellular space] -> Formate [cytosol] + H+ [cytosol] | several | - | - | -
Fructose transport via ATP transporter | ATP [cytosol] + D-Fructose [extracellular space] + H2O [cytosol] -> ADP [cytosol] + D-Fructose [cytosol] + H+ [cytosol] + Phosphate [cytosol] | several | - | - | -
D-fructose transport in via proton symport (periplasm) | D-Fructose [periplasm] + H+ [periplasm] -> D-Fructose [cytosol] + H+ [cytosol] | several | - | - | -
L-Fucose transport (transport mechanism unknown - evidence from biolog data) | L-Fucose [extracellular space] <-> L-Fucose [cytosol] | several | - | - | -
Fumarate transport via diffusion (periplasm to cytosol) | Fumarate [periplasm] + H+ [periplasm] -> Fumarate [cytosol] + H+ [cytosol] | several | - | - | -
FUMt3 | Fumarate [cytosol] + H+ [extracellular space] -> Fumarate [extracellular space] + H+ [cytosol] | several | - | - | -
Fumarate reversible transport via symport | Fumarate [extracellular space] + H+ [extracellular space] -> Fumarate [cytosol] + H+ [cytosol] | several | - | - | -
Na+/fumarate symporter | Fumarate [extracellular space] + Sodium [extracellular space] -> Fumarate [cytosol] + Sodium [cytosol] | several | - | - | -
Glucose 1 phosphate transport via phosphate antiport | D-Glucose 1-phosphate [extracellular space] + 2 Phosphate [cytosol] -> D-Glucose 1-phosphate [cytosol] + 2 Phosphate [extracellular space] | several | - | - | -
G6P_Bt | Beta D glucose 6 phosphate [extracellular space] <-> Beta D glucose 6 phosphate [cytosol] | several | - | - | -
Glucose-6-phosphate transport via phosphate antiport | D-Glucose 6-phosphate [extracellular space] + 2 Phosphate [cytosol] -> D-Glucose 6-phosphate [cytosol] + 2 Phosphate [extracellular space] | several | - | - | -
D-galactonate transport via proton symport, reversible | D-Galactonate [extracellular space] + H+ [extracellular space] -> D-Galactonate [cytosol] + H+ [cytosol] | several | - | - | -
Galactarate transport in via proton symport | D Galactarate [extracellular space] + H+ [extracellular space] -> D Galactarate [cytosol] + H+ [cytosol] | several | - | - | -
D-Galactarate transport (transport mechanism unknown - evidence from biolog data) | D-Galactarate [extracellular space] <-> D-Galactarate [cytosol] | several | - | - | -
Galactomannan transport via ABC system | ATP [cytosol] + Galactomannan(n=4 repeat units mannose, alpha-1,4 man) [extracellular space] + H2O [cytosol] -> ADP [cytosol] + Galactomannan(n=4 repeat units mannose, alpha-1,4 man) [cytosol] + H+ [cytosol] + Phosphate [cytosol] | several | - | - | -
Galactomannan transport via ABC system | ATP [cytosol] + Galactomannan(n=6 repeat units mannose, alpha-1,4 man) [extracellular space] + H2O [cytosol] -> ADP [cytosol] + Galactomannan(n=6 repeat units mannose, alpha-1,4 man) [cytosol] + H+ [cytosol] + Phosphate [cytosol] | several | - | - | -
D-Galacturonate transport (transport mechanism unknown - evidence from biolog data) | D-Galacturonate [extracellular space] <-> D-Galacturonate [cytosol] | several | - | - | -
D-galacturonate transport via proton symport, reversible | D-Galacturonate [extracellular space] + H+ [extracellular space] -> D-Galacturonate [cytosol] + H+ [cytosol] | several | - | - | -
D-galactose transport via ABC system | ATP [cytosol] + D-Galactose [extracellular space] + H2O [cytosol] -> ADP [cytosol] + D-Galactose [cytosol] + H+ [cytosol] + Phosphate [cytosol] | several | 3.6.3.17 | - | -
D galactose transport in via proton symport | D-Galactose [extracellular space] + H+ [extracellular space] -> D-Galactose [cytosol] + H+ [cytosol] | several | - | - | -
Gamma butyrobetaine transport in via ABC system | ATP [cytosol] + Gamma-butyrobetaine [extracellular space] + H2O [cytosol] -> ADP [cytosol] + Gamma-butyrobetaine [cytosol] + H+ [cytosol] + Phosphate [cytosol] | several | - | - | -
Glucomannan transport via ABC system | ATP [cytosol] + Glucomannan (n=4 repeat units, glc beta-1,4 man) [extracellular space] + H2O [cytosol] -> ADP [cytosol] + Glucomannan (n=4 repeat units, glc beta-1,4 man) [cytosol] + H+ [cytosol] + Phosphate [cytosol] | several | - | - | -
Glucomannan transport via ABC system | ATP [cytosol] + Glucomannan (n=6 repeat units, glc beta-1,4 man) [extracellular space] + H2O [cytosol] -> ADP [cytosol] + Glucomannan (n=6 repeat units, glc beta-1,4 man) [cytosol] + H+ [cytosol] + Phosphate [cytosol] | several | - | - | -
D gluconate transport via proton symport | D Gluconate [extracellular space] + H+ [extracellular space] -> D Gluconate [cytosol] + H+ [cytosol] | several | - | - | -
D-gluconate transport via proton symport, reversible | D-Gluconate [extracellular space] + H+ [extracellular space] -> D-Gluconate [cytosol] + H+ [cytosol] | several | - | - | -
D-glucuronate transport via proton symport, reversible | D-Glucuronate [extracellular space] + H+ [extracellular space] -> D-Glucuronate [cytosol] + H+ [cytosol] | several | - | - | -
D-glucose transport via ABC system | ATP [cytosol] + D-Glucose [extracellular space] + H2O [cytosol] -> ADP [cytosol] + D-Glucose [cytosol] + H+ [cytosol] + Phosphate [cytosol] | several | 3.6.3.17 | - | -
Glutamine/Sodium co-transport | ATP [cytosol] + L-Glutamine [extracellular space] + H2O [cytosol] + Sodium [extracellular space] -> ADP [cytosol] + L-Glutamine [cytosol] + H+ [cytosol] + Sodium [cytosol] + Phosphate [cytosol] | several | - | - | -
L-glutamine transport via ABC system | ATP [cytosol] + L-Glutamine [extracellular space] + H2O [cytosol] -> ADP [cytosol] + L-Glutamine [cytosol] + H+ [cytosol] + Phosphate [cytosol] | several | 3.6.3.21 | - | -
Glucan transport via ATP transporter | ATP [cytosol] + Beta-1,3/1,4-glucan (Barley, n=6, Glc beta1->3,4 Glc) [extracellular space] + H2O [cytosol] -> ADP [cytosol] + Beta-1,3/1,4-glucan (Barley, n=6, Glc beta1->3,4 Glc) [cytosol] + H+ [cytosol] + Phosphate [cytosol] | several | - | - | -
Glucan transport via ATP transporter | ATP [cytosol] + Beta-1,3/1,4-glucan (Barley, n=4, Glc beta1->3,4 Glc) [extracellular space] + H2O [cytosol] -> ADP [cytosol] + Beta-1,3/1,4-glucan (Barley, n=4, Glc beta1->3,4 Glc) [cytosol] + H+ [cytosol] + Phosphate [cytosol] | several | - | - | -
Glyoxylate transport in via proton symport | Glyoxylate [extracellular space] + H+ [extracellular space] -> Glyoxylate [cytosol] + H+ [cytosol] | several | - | - | -
Glycerol 3 phosphate transport in via proton symport | Glycerol 3-phosphate [extracellular space] + H+ [extracellular space] -> Glycerol 3-phosphate [cytosol] + H+ [cytosol] | several | - | - | -
Glycine betaine transport via ABC system | ATP [cytosol] + Glycine betaine [extracellular space] + H2O [cytosol] -> ADP [cytosol] + Glycine betaine [cytosol] + H+ [cytosol] + Phosphate [cytosol] | several | - | - | -
Glycine betaine transport via proton symport, reversible | Glycine betaine [extracellular space] + H+ [extracellular space] -> Glycine betaine [cytosol] + H+ [cytosol] | several | - | - | -
Sn-Glycerol 3-phosphate transport via ABC system | ATP [cytosol] + Glycerol 3-phosphate [extracellular space] + H2O [cytosol] -> ADP [cytosol] + Glycerol 3-phosphate [cytosol] + H+ [cytosol] + Phosphate [cytosol] | several | 3.6.3.20 | - | -
Glycerol-3-phosphate : phosphate antiporter | Glycerol 3-phosphate [extracellular space] + Phosphate [cytosol] -> Glycerol 3-phosphate [cytosol] + Phosphate [extracellular space] | several | - | - | -
Gly-Cys ABC transporters | ATP [cytosol] + Gly-Cys [extracellular space] + H2O [cytosol] -> ADP [cytosol] + Gly-Cys [cytosol] + Phosphate [cytosol] | several | - | - | -
Dipeptide transport via ABC system gly-gln | ATP [cytosol] + Gly-Gln [extracellular space] + H2O [cytosol] -> ADP [cytosol] + Gly-Gln [cytosol] + H+ [cytosol] + Phosphate [cytosol] | several | - | - | -
Tripeptide transport | ATP [cytosol] + Glycine-glycine-glutamine tripeptide [extracellular space] + H2O [cytosol] -> ADP [cytosol] + Glycine-glycine-glutamine tripeptide [cytosol] + H+ [cytosol] + Phosphate [cytosol] | several | - | - | -
Gly-Leu ABC transporters | ATP [cytosol] + Gly-Leu [extracellular space] + H2O [cytosol] -> ADP [cytosol] + Gly-Leu [cytosol] + Phosphate [cytosol] | several | - | - | -
Dipeptide transport via ABC system gly-met | ATP [cytosol] + Gly-Met [extracellular space] + H2O [cytosol] -> ADP [cytosol] + Gly-Met [cytosol] + H+ [cytosol] + Phosphate [cytosol] | several | - | - | -
Gly-Phe ABC transporters | ATP [cytosol] + Gly-Phe [extracellular space] + H2O [cytosol] -> ADP [cytosol] + Gly-Phe [cytosol] + Phosphate [cytosol] | several | - | - | -
Gly-Try ABC transporters | ATP [cytosol] + Gly-Tyr [extracellular space] + H2O [cytosol] -> ADP [cytosol] + Gly-Tyr [cytosol] + Phosphate [cytosol] | several | - | - | -
Glycine transport via ABC system | ATP [cytosol] + Glycine [periplasm] + H2O [cytosol] -> ADP [cytosol] + Glycine [cytosol] + H+ [cytosol] + Phosphate [cytosol] | several | - | - | -
GMP transport inout via proton symport | GMP [extracellular space] + H+ [extracellular space] -> GMP [cytosol] + H+ [cytosol] | several | - | - | -
Glutathione transport | ATP [cytosol] + Reduced glutathione [extracellular space] + H2O [cytosol] -> ADP [cytosol] + Reduced glutathione [cytosol] + H+ [cytosol] + Phosphate [cytosol] | several | - | - | -
L-gulonate transport | L-gulonate [extracellular space] <-> L-gulonate [periplasm] | several | - | - | -
H2CO3TP | Carbonic acid [extracellular space] <-> Carbonic acid [cytosol] | several | - | - | -
H2s transport (diffusion) | Hydrogen sulfide [cytosol] <-> Hydrogen sulfide [extracellular space] | several | - | - | -
Hydrogen transport | Hydrogen [cytosol] <-> Hydrogen [extracellular space] | several | - | - | -
Bicarbonate transport via ABC | ATP [cytosol] + H2O [cytosol] + Bicarbonate [extracellular space] -> ADP [cytosol] + H+ [cytosol] + Bicarbonate [cytosol] + Phosphate [cytosol] | several | - | - | -
Hexadecanoate transport via proton symport | H+ [extracellular space] + Hexadecanoate (n-C16:0) [extracellular space] -> H+ [cytosol] + Hexadecanoate (n-C16:0) [cytosol] | several | - | - | -
Hexadecanoate transport via proton symport | H+ [periplasm] + Hexadecanoate (n-C16:0) [periplasm] -> H+ [cytosol] + Hexadecanoate (n-C16:0) [cytosol] | several | - | - | -
Heme transport via ABC system | ATP [cytosol] + H2O [cytosol] + Protoheme [extracellular space] -> ADP [cytosol] + H+ [cytosol] + Protoheme [cytosol] + Phosphate [cytosol] | several | 3.6.3.41 | - | -
Hexanesulfonate transport via ABC system | ATP [cytosol] + H2O [cytosol] + Hexanesulfonate [extracellular space] -> ADP [cytosol] + H+ [cytosol] + Hexanesulfonate [cytosol] + Phosphate [cytosol] | several | - | - | -